# Biosynthesis of unsaturated fatty acids - Salmonella enterica subsp. enterica serovar Heidelberg CFSAN002069
KEGG pathway senh01040
Organism: Salmonella enterica subsp. enterica serovar Heidelberg CFSAN002069 (Prokaryotes > Bacteria > Enterobacteria > Salmonella)
The steps and any description are KEGG's general ones. This genome's genes are matched to them by orthology.
Only part of this genome's gene assignments is listed here.
Class: Metabolism > Lipid metabolism

Reactions:
- Palmitoyl-CoA => Hexadecanoic acid. Palmitoyl-CoA + H2O <=> CoA + Hexadecanoic acid (R01274, EC 3.1.2.2, 3.1.2.20, 3.1.2.-). Catalysed by acyl-CoA thioesterase I: CFSAN002069_06315; acyl-CoA thioesterase II: CFSAN002069_06510.
